One subsystem of AGORA2 Escherichia coli ETEC H10407, a genome-scale metabolic model of Escherichia coli ETEC H10407, version 2.01: 3 reactions and 2 genes.

1. 3-oxoadipyl-CoA thiolase, EC 2.3.1.174
   CoA + 3-Oxoadipyl-CoA -> Acetyl-CoA + Succinyl-CoA  (cytosol)

2. 1,2-dihydrodihydroxybenzoate dehydrogenase, EC 1.3.1.25
   cis-1,2-dihydroxycyclohexa-3,5-diene-1-carboxylate + NAD+ -> Catechol + CO2 + H+ + NADH  (cytosol)
   Genes: WP_000347651.1
   MetaNetX MNXR989

3. benzoylformate carboxy-lyase
   Benzoylformate + H+ <-> Benzaldehyde + CO2  (cytosol)
   Genes: ETEC_RS09965

Subsystem: Benzoate degradation